Pyruvate metabolism in Treponema pallidum subsp. pallidum SS14
Subsystem of 455434.6 (emmamglass/Bacterial_Pathogens_GENRE_Database), a genome-scale metabolic model of Treponema pallidum subsp. pallidum SS14. It holds 5 reactions and 5 genes.
The model file names no subsystems; reactions are grouped by the subsystem or pathway that their identifiers have in BiGG, VMH, KEGG or MetaCyc, so a group may be only a fragment of its pathway.
The model names genes by KEGG entries, such as tphg:FUT81_05590. These are probably homologs, not this organism's own genes.

- (R)-S-Lactoylglutathione + H2O ⇌ GSH + H+ + D-Lactate in the cytosol. Glyoxalase Ii (EC 3.1.2.6), encoded by tphg:FUT81_05590.
- D-Lactate + NAD ⇌ NADH + Pyruvate + H+ in the cytosol. D-Lactate Dehydrogenase (EC 1.1.1.28), encoded by tpa:TP_0037.
- ATP + Phosphate + Pyruvate → PPi + AMP + Phosphoenolpyruvate + 2 H+ in the cytosol. Ppdk (EC 2.7.9.1), encoded by tpp:TPASS_0746.
- FAD + L-Malate ⇌ Oxaloacetate + FADH2 in the cytosol. (S)-Malate:(acceptor) oxidoreductase (EC 1.1.5.4), no gene assigned.
- Oxaloacetate + H+ → CO2 + Pyruvate in the cytosol. Oxaloacetate Carboxy-Lyase (Pyruvate-Forming) (EC 1.1.1.38, 1.1.1.40, 4.1.1.112), encoded by tpa:TP_0056 or tpa:TP_0055.